Folate metabolism in Peptostreptococcus anaerobius DSM 2949
Subsystem of AGORA 1.03 Peptostreptococcus anaerobius DSM 2949, a genome-scale metabolic model of Peptostreptococcus anaerobius DSM 2949. It holds 27 reactions and 16 genes.

reaction | equation | compartment | EC | gene rule | PMID
alkaline phosphatase (Dihydroneopterin) | 7,8-dihydroneopterin 3-triphosphate(4-) + 3 H2O => Dihydroneopterin + 2 H+ + 3 phosphate | cytosol | 3.1.3.1 | g.29656.CDS.303 | -
dihydroneopterin aldolase | Dihydroneopterin => 2-Amino-4-hydroxy-6-hydroxymethyl-7,8-dihydropteridine + glycolaldehyde | cytosol | - | g.29656.CDS.459 | -
dihydropteroate synthase | 2-Amino-4-hydroxy-6-hydroxymethyl-7,8-dihydropteridine + 4-Aminobenzoate => Dihydropteroate + H2O | cytosol | - | g.29656.CDS.483 | -
dihydrofolate synthase | ATP + Dihydropteroate + L-glutamate(1-) => ADP + 7,8-Dihydrofolate + H+ + phosphate | cytosol | 6.3.2.12, 6.3.2.17 | 1122950.3.peg.1877 | -
dihydrofolate reductase | 7,8-Dihydrofolate + NADP+ <=> Folate + NADPH | cytosol | - | g.29656.CDS.1705 | -
Dihydrofolate Reductase | 7,8-Dihydrofolate + H+ + NADPH <=> NADP+ + 5,6,7,8-Tetrahydrofolate | cytosol | 1.5.1.3 | 1122950.3.peg.1376 | -
Folylpolyglutamate Synthetase | ATP + 4 L-glutamate(1-) + 5,6,7,8-Tetrahydrofolate => pentaglutamyl folate (THF) + ADP + 3 H2O + H+ + phosphate | cytosol | - | 1122950.3.peg.1877 | -
TetrahydrofolateL-glutamate gamma-ligase (ADP-forming) | ATP + L-glutamate(1-) + 5,6,7,8-Tetrahydrofolate => ADP + H+ + phosphate + Tetrahydrofolyl-[Glu](2) | cytosol | 6.3.2.17 | g.29656.CDS.1473 and g.29656.CDS.1473 | -
Formate-Tetrahydrofolate Ligase | ATP + Formate + 5,6,7,8-Tetrahydrofolate => 10-Formyltetrahydrofolate + ADP + phosphate | cytosol | - | g.29656.CDS.1153 | -
Folylpolyglutamate Synthetase (10Fthf) | 10-Formyltetrahydrofolate + ATP + 4 L-glutamate(1-) => 10-formyltetrahydrofolate-[Glu](5) + ADP + 3 H2O + H+ + phosphate | cytosol | - | g.29656.CDS.1473 and g.29656.CDS.1473 | -
Methenyltetrahydrofolate Cyclohydrolase | H2O + 5,10-Methenyltetrahydrofolate <=> 10-Formyltetrahydrofolate + H+ | cytosol | 1.5.1.15, 3.5.4.9 | g.29656.CDS.1153 or ((g.29656.CDS.667 or g.29656.CDS.1012) and (g.29656.CDS.1012 or g.29656.CDS.667)) | -
Glutamate formiminotransferase (EC 2.1.2.5) @ Glutamate formyltransferase | 5-Formiminotetrahydrofolate + L-glutamate(1-) <=> N-Formimidoyl-L-glutamate + H+ + 5,6,7,8-Tetrahydrofolate | cytosol | - | g.29656.CDS.1449 | -
Glycine Cleavage System | Glycine + NAD+ + 5,6,7,8-Tetrahydrofolate => CO2 + 5,10-Methylenetetrahydrofolate + NADH + Ammonium | cytosol | 1.4.4.2, 1.8.1.4, 2.1.2.10 | g.29656.CDS.172 | -
methylenetetrahydrofolate reductase NADPH2 | 5-Methyltetrahydrofolate + NADP+ <=> 2 H+ + 5,10-Methylenetetrahydrofolate + NADPH | cytosol | - | unknown gene | -
Methylenetetrahydrofolate Dehydrogenase (NADP) | 5,10-Methylenetetrahydrofolate + NADP+ <=> 5,10-Methenyltetrahydrofolate + NADPH | cytosol | 1.5.1.5 | (g.29656.CDS.667 or g.29656.CDS.1012) and (g.29656.CDS.1012 or g.29656.CDS.667) | -
aminomethyltransferase | 5-formyltetrahydrofolate(2-) + H+ <=> H2O + 5,10-Methenyltetrahydrofolate | cytosol | - | g.29656.CDS.172 | -
Formiminotetrahydrofolate Cyclodeaminase (Ec 4.3.1.4) | 5-Formiminotetrahydrofolate + 2 H+ <=> 5,10-Methenyltetrahydrofolate + Ammonium | cytosol | - | g.29656.CDS.1456 | -
Methylenetetrahydrofolate Dehydrogenase (NAD) | 5,10-Methylenetetrahydrofolate + NAD+ <=> 5,10-Methenyltetrahydrofolate + NADH | cytosol | 1.5.1.15 | - | -
2-amino-4-hydroxy-6-hydroxymethyldihydropteridine diphosphokinase | 2-Amino-4-hydroxy-6-hydroxymethyl-7,8-dihydropteridine + ATP => 2-Amino-4-hydroxy-6-hydroxymethyl-7,8-dihydropteridine diphosphate + AMP + H+ | cytosol | - | g.29656.CDS.459 | -
dihydropteroate synthase | 2-Amino-4-hydroxy-6-hydroxymethyl-7,8-dihydropteridine diphosphate + 4-Aminobenzoate => Dihydropteroate + Diphosphate | cytosol | 2.5.1.15 | g.29656.CDS.483 | -
dihydroneopterin aldolase | Dihydroneopterin => 6-hydroxymethyl dihydropterin + glycolaldehyde | cytosol | - | 1122950.3.peg.641 | -
6-hydroxymethyl-dihydropterin pyrophosphokinase | 6-hydroxymethyl dihydropterin + ATP => 6-hydroxymethyl-dihydropterin pyrophosphate + AMP + H+ | cytosol | 2.7.6.3 | 1122950.3.peg.641 | -
dihydropteroate synthase | 4-Aminobenzoate + 6-hydroxymethyl-dihydropterin pyrophosphate => Dihydropteroate + Diphosphate | cytosol | 2.5.1.15 | 1122950.3.peg.640 | -
GTP 7, 8-8, 9-Dihydrolase | GTP + H2O => Formamidopyrimidine nucleoside triphosphate | cytosol | 3.5.4.16 | g.29656.CDS.171 | -
Formamidopyrimidine Nucleoside Triphosphate 7, 8-8, 9-Dihydrolase | Formamidopyrimidine nucleoside triphosphate + H2O => 2,5-Diaminopyrimidine nucleoside triphosphate + Formate + H+ | cytosol | 3.5.4.16 | g.29656.CDS.171 | -
GTP 7, 8-8, 9-Dihydrolase | 2,5-Diaminopyrimidine nucleoside triphosphate => 2,5-Diamino-6-(5-triphosphoryl-3,4-trihydroxy-2-oxopentyl)- amino-4-oxopyrimidine | cytosol | 3.5.4.16 | g.29656.CDS.171 | -
2-Amino-4-Hydroxy-6- (Erythro-1, 2, 3-Trihydroxypropyl) Dihydropteridine Triphosphate 7, 8-8, 9-Dihydrolase | 7,8-dihydroneopterin 3-triphosphate(4-) + H2O => 2,5-Diamino-6-(5-triphosphoryl-3,4-trihydroxy-2-oxopentyl)- amino-4-oxopyrimidine | cytosol | 3.5.4.16 | g.29656.CDS.171 | -

Genes: g.29656.CDS.303, g.29656.CDS.1705, 1122950.3.peg.1376, 1122950.3.peg.1877, g.29656.CDS.459, 1122950.3.peg.641, g.29656.CDS.483, 1122950.3.peg.640, g.29656.CDS.172, g.29656.CDS.1456, g.29656.CDS.1473, g.29656.CDS.1153, g.29656.CDS.1449, g.29656.CDS.667, g.29656.CDS.1012, g.29656.CDS.171